AGORA2 Escherichia coli KTE196: Ascorbate and aldarate metabolism
Organism: Escherichia coli KTE196
7 reactions and 10 genes.

1. 2-Dehydro-3-deoxy-L-arabinonate hydro-lyase, EC 4.2.1.43
   2-Dehydro-3-deoxy-L-pentonate → 2,5-Dioxopentanoate + Water  (cytosol)
   Genes: A153_RS08335 or WP_000048190.1

2. L-ascorbate 6-phosphate lactonase, EC 3.1.1.-
   L-ascorbate-6-phosphate + Water → 3-keto-L-gulonate-6-phosphate + proton  (cytosol)
   Genes: A153_RS19990

3. galactarate dehydratase, EC 4.2.1.42
   D-Galactarate → 5-Dehydro-4-deoxy-D-glucarate + Water  (cytosol)
   Genes: A153_RS03200 or (A153_RS22045 or WP_001226600.1)

4. 5-dehydro-4-deoxyglucarate aldolase, EC 4.1.2.20
   5-Dehydro-4-deoxy-D-glucarate → 2-Hydroxy-3-oxopropanoate + Pyruvate  (cytosol)
   Genes: A153_RS03210

5. 2-dehydro-3-deoxyglucarate aldolase (EC 4.1.2.20)
   2-Hydroxy-3-oxopropanoate + Pyruvate ⇌ 2-Dehydro-3-deoxy-D-glucarate  (cytosol)
   Genes: A153_RS03210

6. glucarate dehydratase, EC 4.2.1.40
   D-glucarate(2-) → 5-Dehydro-4-deoxy-D-glucarate + Water  (cytosol)
   Genes: WP_001613711.1 or A153_RS04985 or WP_001613710.1

7. D-glucarate hydro-lyase, EC 4.2.1.40
   D-glucarate(2-) → 2-Dehydro-3-deoxy-D-glucarate + Water  (cytosol)
   Genes: WP_001613711.1 or WP_001613710.1 or A153_RS04985